AGORA2 Clostridium clostridioforme 90A1: Pentose phosphate pathway
Organism: Clostridium clostridioforme 90A1
24 reactions and 89 genes.

reaction | equation | compartment | EC | gene rule | PMID
5DGLCNR: 5-dehydro-D-gluconate reductase | 5-Dehydro-D-gluconate + proton + Nicotinamide adenine dinucleotide phosphate - reduced <-> D-gluconate + Nicotinamide adenine dinucleotide phosphate | cytosol | 1.1.1.69 | WP_038259421.1_B or WP_002588074.1 or WP_038259421.1_A | -
GLCND: Gluconate dehydratase | D-gluconate -> 2-Dehydro-3-deoxy-D-gluconate + Water | cytosol | 4.2.1.39 | (HMPREF1087_RS13695 or HMPREF1087_RS15045) or WP_002583218.1 | -
DRBK: Deoxyribokinase | ATP + 2-deoxy-D-ribose -> 2-deoxy-D-ribose 5-phosphate(2-) + ADP + proton | cytosol | 2.7.1.15 | HMPREF1087_RS06955 or HMPREF1087_RS21475 or HMPREF1087_RS16580 or WP_002583881.1 or HMPREF1087_RS16530 or WP_002585610.1 or HMPREF1087_RS24630 or HMPREF1087_RS26165 or WP_002586719.1 or WP_002585620.1 or HMPREF1087_RS28205 | -
DRPAr: 2-Deoxy-D-ribose-5-phosphate acetaldehyde-lyase | 2-deoxy-D-ribose 5-phosphate(2-) <-> Acetaldehyde + Glyceraldehyde 3-phosphate | cytosol | 4.1.2.4 | HMPREF1087_RS13255 or HMPREF1087_RS14630 or WP_002585986.1 or HMPREF1087_RS16585 | -
EDA_R: 2-dehydro-3-deoxy-D-gluconate-6-phosphate | 2-Dehydro-3-deoxy-D-gluconate 6-phosphate <-> Glyceraldehyde 3-phosphate + Pyruvate | cytosol | 4.1.2.14 | 999403.4.200_1.peg or 999403.4.4796_1.peg | -
TALA: Transaldolase | Glyceraldehyde 3-phosphate + Sedoheptulose 7-phosphate <-> D-Erythrose 4-phosphate + D-Fructose 6-phosphate | cytosol | 2.2.1.2 | 999403.4.2529_41.peg or 999403.4.4239_41.peg | -
FBA3: Sedoheptulose 1,7-bisphosphate D-glyceraldehyde-3-phosphate-lyase | Sedoheptulose 1,7-bisphosphate <-> Dihydroxyacetone phosphate + D-Erythrose 4-phosphate | cytosol | 4.1.2.13 | (HMPREF1087_RS24635 or HMPREF1087_RS18685 or HMPREF1087_RS18680 or HMPREF1087_RS19910 or HMPREF1087_RS26180 or HMPREF1087_RS02390 or HMPREF1087_RS16335) or HMPREF1087_RS06590 or WP_002584158.1 | -
TKT2: Transketolase | D-Erythrose 4-phosphate + D-xylulose 5-phosphate(2-) <-> D-Fructose 6-phosphate + Glyceraldehyde 3-phosphate | cytosol | 2.2.1.1 | 999403.4.1499_43.peg or 999403.4.1500_44.peg or 999403.4.2639_43.peg or 999403.4.2640_44.peg or 999403.4.4268_44.peg or 999403.4.4269_43.peg or 999403.4.4836_42.peg or 999403.4.5615_44.peg or 999403.4.5616_43.peg or 999403.4.807_43.peg | -
TDPGAT: D-xylulose-5-phosphate:thiamin diphosphate glycolaldehydetransferase | proton + Thiamine diphosphate + D-xylulose 5-phosphate(2-) <-> alpha,beta-Dihydroxyethyl-ThDP + Glyceraldehyde 3-phosphate | cytosol | - | WP_002584724.1 | -
TKT1: Transketolase | alpha-D-Ribose 5-phosphate + D-xylulose 5-phosphate(2-) <-> Glyceraldehyde 3-phosphate + Sedoheptulose 7-phosphate | cytosol | 2.2.1.1 | 999403.4.1499_43.peg or 999403.4.1500_44.peg or 999403.4.2639_43.peg or 999403.4.2640_44.peg or 999403.4.4268_44.peg or 999403.4.4269_43.peg or 999403.4.4836_42.peg or 999403.4.5615_44.peg or 999403.4.5616_43.peg or 999403.4.807_43.peg | -
PFK_3: ATPSedoheptulose 7-phosphate 1-phosphotransferase | ATP + Sedoheptulose 7-phosphate -> ADP + proton + Sedoheptulose 1,7-bisphosphate | cytosol | 2.7.1.11 | HMPREF1087_RS00430 or WP_002583753.1 or HMPREF1087_RS27115 or WP_002583759.1 or HMPREF1087_RS05230 or WP_002587469.1 or WP_002587782.1 or WP_002588427.1 or WP_002587504.1 or HMPREF1087_RS24810 or HMPREF1087_RS18675 or WP_002586076.1 or WP_002584486.1 or HMPREF1087_RS18945 or HMPREF1087_RS05200 | -
r0570: 2-Deoxy-D-Ribose 1-Phosphate 1, 5-Phosphomutase Ec:5.4.2.7 | 2-Deoxy-D-ribose 1-phosphate <-> 2-deoxy-D-ribose 5-phosphate(2-) | cytosol | 5.4.2.7 | (WP_002586242.1 or HMPREF1087_RS13260) or HMPREF1087_RS24615 | -
G6PBDH: beta-D-Glucose-6-phosphateNADP+ 1-oxoreductase | beta-D-glucose 6-phosphate + Nicotinamide adenine dinucleotide phosphate <-> 6-phospho-D-glucono-1,5-lactone + proton + Nicotinamide adenine dinucleotide phosphate - reduced | cytosol | 1.1.1.49 | 999403.4.3170_46.peg | -
PGL: 6-Phosphogluconolactonase | 6-phospho-D-glucono-1,5-lactone + Water -> 6-Phospho-D-gluconate + proton | cytosol | 3.1.1.31 | 999403.4.4059_32.peg or 999403.4.4284_32.peg or 999403.4.5403_32.peg | -
GND: Phosphogluconate Dehydrogenase | 6-Phospho-D-gluconate + Nicotinamide adenine dinucleotide phosphate -> Carbon dioxide + Nicotinamide adenine dinucleotide phosphate - reduced + D-ribulose 5-phosphate(2-) | cytosol | 1.1.1.351, 1.1.1.44 | 999403.4.3169_18.peg | -
RPE: Ribulose 5-Phosphate 3-Epimerase | D-ribulose 5-phosphate(2-) <-> D-xylulose 5-phosphate(2-) | cytosol | 5.1.3.1 | (WP_002588549.1 or WP_002583805.1 or WP_002583423.1 or HMPREF1087_RS06555 or HMPREF1087_RS25675 or HMPREF1087_RS03230) or (HMPREF1087_RS15745 or WP_002585771.1) | -
RPI: Ribose-5-Phosphate Isomerase | alpha-D-Ribose 5-phosphate <-> D-ribulose 5-phosphate(2-) | cytosol | 5.3.1.6 | 999403.4.3691_40.peg or 999403.4.4286_40.peg | -
G6PDH2: glucose 6-phosphate dehydrogenase | D-Glucose 6-phosphate + Nicotinamide adenine dinucleotide phosphate -> 6-phospho-D-glucono-1,5-lactone + proton + Nicotinamide adenine dinucleotide phosphate - reduced | cytosol | - | 999403.4.3170_46.peg | -
PPM: Phosphopentomutase | alpha-D-Ribose 1-phosphate <-> alpha-D-Ribose 5-phosphate | cytosol | 5.4.2.-, 5.4.2.2, 5.4.2.7 | (HMPREF1087_RS13260 or WP_002586242.1) or HMPREF1087_RS24615 | -
PRPPS: Phosphoribosylpyrophosphate Synthetase | ATP + alpha-D-Ribose 5-phosphate <-> AMP + proton + 5-Phospho-alpha-D-ribose 1-diphosphate | cytosol | 2.7.6.1 | HMPREF1087_RS04175 or HMPREF1087_RS14810 | -
RBK: Ribokinase | ATP + D-ribose -> ADP + proton + alpha-D-Ribose 5-phosphate | cytosol | 2.7.1.15 | HMPREF1087_RS26165 or HMPREF1087_RS24630 or WP_002585610.1 or HMPREF1087_RS28205 or WP_002586719.1 or WP_002585620.1 or HMPREF1087_RS16530 or WP_002583881.1 or HMPREF1087_RS21475 or HMPREF1087_RS06955 or HMPREF1087_RS16580 | -
RBK_D: D-Ribulokinase | ATP + D-ribulose -> ADP + proton + D-ribulose 5-phosphate(2-) | cytosol | 2.7.1.47 | (WP_002585812.1 or HMPREF1087_RS15535 or HMPREF1087_RS08910) or (HMPREF1087_RS16745 or WP_002585579.1) | -
RBK_L1: L-ribulokinase (L-ribulose) | ATP + L-Ribulose -> ADP + proton + L-Ribulose 5-phosphate | cytosol | 2.7.1.16 | HMPREF1087_RS08910 or WP_002585812.1 or HMPREF1087_RS15535 | -
XYLK: Xylulokinase | ATP + D-xylulose -> ADP + proton + D-xylulose 5-phosphate(2-) | cytosol | 2.7.1.17 | HMPREF1087_RS15560 or HMPREF1087_RS06550 or HMPREF1087_RS08800 or HMPREF1087_RS07065 | -

Genes: WP_038259421.1_B, WP_002588074.1, WP_038259421.1_A, HMPREF1087_RS06955, HMPREF1087_RS21475, HMPREF1087_RS16580, WP_002583881.1, HMPREF1087_RS16530, WP_002585610.1, HMPREF1087_RS24630, HMPREF1087_RS26165, WP_002586719.1, WP_002585620.1, HMPREF1087_RS28205, HMPREF1087_RS13255, HMPREF1087_RS14630, WP_002585986.1, HMPREF1087_RS16585, 999403.4.200_1.peg, 999403.4.4796_1.peg, HMPREF1087_RS24635, HMPREF1087_RS18685, HMPREF1087_RS18680, HMPREF1087_RS19910, HMPREF1087_RS26180, HMPREF1087_RS02390, HMPREF1087_RS16335, HMPREF1087_RS06590, WP_002584158.1, 999403.4.3170_46.peg, HMPREF1087_RS13695, HMPREF1087_RS15045, WP_002583218.1, 999403.4.3169_18.peg, HMPREF1087_RS00430, WP_002583753.1, HMPREF1087_RS27115, WP_002583759.1, HMPREF1087_RS05230, WP_002587469.1, WP_002587782.1, WP_002588427.1, WP_002587504.1, HMPREF1087_RS24810, HMPREF1087_RS18675, WP_002586076.1, WP_002584486.1, HMPREF1087_RS18945, HMPREF1087_RS05200, 999403.4.4059_32.peg, 999403.4.4284_32.peg, 999403.4.5403_32.peg, HMPREF1087_RS13260, WP_002586242.1, HMPREF1087_RS24615, HMPREF1087_RS04175, HMPREF1087_RS14810, WP_002585812.1, HMPREF1087_RS15535, HMPREF1087_RS08910, HMPREF1087_RS16745, WP_002585579.1, WP_002588549.1, WP_002583805.1, WP_002583423.1, HMPREF1087_RS06555, HMPREF1087_RS25675, HMPREF1087_RS03230, HMPREF1087_RS15745, WP_002585771.1, 999403.4.3691_40.peg, 999403.4.4286_40.peg, 999403.4.2529_41.peg, 999403.4.4239_41.peg, WP_002584724.1, 999403.4.1499_43.peg, 999403.4.1500_44.peg, 999403.4.2639_43.peg, 999403.4.2640_44.peg, 999403.4.4268_44.peg, 999403.4.4269_43.peg, 999403.4.4836_42.peg, 999403.4.5615_44.peg, 999403.4.5616_43.peg, 999403.4.807_43.peg, HMPREF1087_RS15560, HMPREF1087_RS06550, HMPREF1087_RS08800, HMPREF1087_RS07065